Pathway: RNA polymerase - Brucella melitensis ATCC 23457
KEGG pathway bmi03020
Organism: Brucella melitensis ATCC 23457 (Prokaryotes > Bacteria > Alphaproteobacteria > Brucella)
The steps and any description are KEGG's general ones. This genome's genes are matched to them by orthology.
Class: Genetic Information Processing > Transcription

## Genes
- rpoB (BMEA_A1288): DNA-directed RNA polymerase, beta subunit [K03043; EC 2.7.7.6]
- rpoC (BMEA_A1286): DNA-directed RNA polymerase, beta' subunit [K03046; EC 2.7.7.6]
- rpoA (BMEA_A1253): DNA-directed RNA polymerase, alpha subunit [K03040; EC 2.7.7.6]
- rpoZ (BMEA_A0688): DNA-directed RNA polymerase, omega subunit [K03060; EC 2.7.7.6]
